Ubiquinone and other terpenoid-quinone biosynthesis in Streptococcus agalactiae CCUG 39096 A
Subsystem of AGORA2 Streptococcus agalactiae CCUG 39096 A, a genome-scale metabolic model of Streptococcus agalactiae CCUG 39096 A, version 2.01. It holds 20 reactions and 4 genes.

- chorismate → 4-hydroxybenzoate + Pyruvate in the cytosol. Chorismate pyruvate lyase (EC 4.1.3.40), no gene assigned. MetaNetX MNXR1161.
- 4-hydroxybenzoate + all-trans-Octaprenyl diphosphate → 3-Octaprenyl-4-hydroxybenzoate + Diphosphate in the cytosol. Hydroxybenzoate octaprenyltransferase (EC 2.5.1.39), no gene assigned. MetaNetX MNXR55621.
- 3-Octaprenyl-4-hydroxybenzoate + H+ → 2-Octaprenylphenol + CO2 in the cytosol. Octaprenyl-hydroxybenzoate decarboxylase (EC 4.1.1.-), no gene assigned. MetaNetX MNXR3978.
- 2-Octaprenylphenol + 2 ATP + 3 H2O + NAD+ → 2-Octaprenyl-6-hydroxyphenol + 2 ADP + 3 H+ + NADH + 2 phosphate in the cytosol. 2-Octaprenylphenol hydroxylase (anaerobic), no gene assigned. MetaNetX MNXR3981.
- 2-Octaprenyl-6-hydroxyphenol + S-Adenosyl-L-methionine → 2-Octaprenyl-6-methoxyphenol + S-Adenosyl-L-homocysteine + H+ in the cytosol. 2-octaprenyl-6-hydroxyphenol methylase (EC 2.1.1.222, 2.1.1.64), no gene assigned. MetaNetX MNXR3953.
- 2-Octaprenyl-6-methoxyphenol + 2 ATP + 3 H2O + NAD+ → 2-Octaprenyl-6-methoxy-1,4-benzoquinol + 2 ADP + 3 H+ + NADH + 2 phosphate in the cytosol. 2-octaprenyl-6-methoxyphenol hydroxylase (anaerobic) (EC 1.14.13.-), no gene assigned.
- 2-Octaprenyl-6-methoxy-1,4-benzoquinol + S-Adenosyl-L-methionine → 2-Octaprenyl-3-methyl-6-methoxy- 1,4-benzoquinol + S-Adenosyl-L-homocysteine + H+ in the cytosol. 2-Octaprenyl-6-methoxy-benzoquinol methylase (EC 2.1.1.201), no gene assigned. MetaNetX MNXR69584.
- 2-Octaprenyl-3-methyl-6-methoxy- 1,4-benzoquinol + 2 ATP + 3 H2O + NAD+ → 2-Octaprenyl-3-methyl-5-hydroxy-6-methoxy-1,4-benzoquinol + 2 ADP + 3 H+ + NADH + 2 phosphate in the cytosol. 2-Octaprenyl-3-methyl-6-methoxy-1,4-benzoquinol hydroxylase (anaerobic) (EC 1.14.13.-), no gene assigned. MetaNetX MNXR69587.
- 2-Octaprenyl-3-methyl-5-hydroxy-6-methoxy-1,4-benzoquinol + S-Adenosyl-L-methionine → S-Adenosyl-L-homocysteine + H+ + Ubiquinol-8 in the cytosol. 3-Dimethylubiquinonol 3-methyltransferase (EC 2.1.1.64), no gene assigned. MetaNetX MNXR1632.
- S-Adenosyl-L-homocysteine + H+ + Menaquinone 7 → 2-Demethylmenaquinone 7 + S-Adenosyl-L-methionine in the cytosol. S-adenosylmethione:2-demthylmenaquinone methyltransferase (menaquinone 7), reversed (EC 2.1.1.163), no gene assigned. MetaNetX MNXR81103.
- 2-Demethylmenaquinone 7 + CO2 + NADH + Diphosphate → 1,4-Dihydroxy-2-naphthoate + all-trans-Heptaprenyl diphosphate + NAD+ in the cytosol. 1,4-dihydroxy-2-naphthoate polyprenyltransferase (EC 2.5.1.74), no gene assigned. MetaNetX MNXR79883.
- 1,4-Dihydroxy-2-naphthoate + Phytyl diphosphate ⇌ CO2 + Demethylphylloquinone + H+ + Diphosphate in the cytosol. 1,4-dihydroxy-2-naphthoate octaprenyltransferase (EC 2.5.1.74), encoded by QOR44_RS08485. MetaNetX MNXR74896.
- 1,4-Dihydroxy-2-naphthoate + all-trans-Octaprenyl diphosphate → 2-Demethylmenaquinone 8 + CO2 + H+ + Diphosphate in the cytosol. 1,4-dihydroxy-2-naphthoate octaprenyltransferase, encoded by 1154816.3.1885.peg.
- 2-Demethylmenaquinone 8 + S-Adenosyl-L-methionine ⇌ S-Adenosyl-L-homocysteine + H+ + Menaquinone 8 in the cytosol. S-adenosylmethione:2-demthylmenaquinone methyltransferase (menaquinone 8), encoded by 1154816.3.853.peg or 1154816.3.855.peg. MetaNetX MNXR68360.
- 1,4-Dihydroxy-2-naphthoate + H+ + all-trans-Octaprenyl diphosphate → 2-Demethylmenaquinol 8 + CO2 + Diphosphate in the cytosol. 1,4-dihydroxy-2-naphthoate octaprenyltransferase (EC 2.5.1.74), encoded by QOR44_RS08485. MetaNetX MNXR55224.
- 2-Oxoglutarate + H+ + Isochorismate ⇌ 2-Succinyl-6-hydroxy-2,4-cyclohexadiene-1-carboxylate + CO2 + Pyruvate in the cytosol. 2 succinyl 6 hydroxy 2 4 cyclohexadiene 1 carboxylate synthase (EC 4.2.99.20, 2.2.1.9), no gene assigned. MetaNetX MNXR27537.
- 2-Succinyl-6-hydroxy-2,4-cyclohexadiene-1-carboxylate → H2O + o-Succinylbenzoate in the cytosol. O-succinylbenzoate-CoA synthase (EC 4.2.1.-), no gene assigned. MetaNetX MNXR4945.
- ATP + CoA + o-Succinylbenzoate → AMP + Diphosphate + O-Succinylbenzoyl-CoA in the cytosol. o-succinylbenzoate-CoA ligase (EC 6.2.1.26), no gene assigned. MetaNetX MNXR4944.
- O-Succinylbenzoyl-CoA → CoA + 1,4-Dihydroxy-2-naphthoate in the cytosol. naphthoate synthase (EC 4.1.3.36), no gene assigned. MetaNetX MNXR3857.
- chorismate ⇌ Isochorismate in the cytosol. isochorismate synthase (EC 5.4.99.6), no gene assigned. MetaNetX MNXR3070.

Genes: 1154816.3.853.peg, 1154816.3.855.peg, QOR44_RS08485, 1154816.3.1885.peg